One subsystem of DL (cumbof/muODE), a genome-scale metabolic model of an organism or community that the file does not name: 22 reactions and 10 genes.

- Pyruvate + CoA => Formate + Acetyl-CoA in the cytosol. Acetyl-CoA:formate C-acetyltransferase (EC 2.3.1.54), encoded by CP102280_1_1206 or CP102280_1_817.
- NAD + CoA + Acetaldehyde <=> H+ + NADH + Acetyl-CoA in the cytosol. acetaldehyde:NAD+ oxidoreductase (CoA-acetylating) (EC 1.2.1.10), encoded by CP102280_1_472.
- NAD + Ethanol <=> H+ + NADH + Acetaldehyde in the cytosol. Ethanol:NAD+ oxidoreductase (EC 1.1.1.1), encoded by CP102280_1_1227 or CP102280_1_1331 or CP102280_1_1912 or CP102280_1_2056 or CP102280_1_402 or CP102280_1_472.
- NAD + Glycerol <=> H+ + NADH + D-Glyceraldehyde in the cytosol. Glycerol:NAD+ oxidoreductase (EC 1.1.1.1), encoded by CP102280_1_1227 or CP102280_1_1331 or CP102280_1_159 or CP102280_1_1912 or CP102280_1_2056 or CP102280_1_34 or CP102280_1_402 or CP102280_1_472.
- NAD + CoA + Butanal <=> H+ + NADH + Butyryl-CoA in the cytosol. butanal:NAD+ oxidoreductase (CoA-acylating) (EC 1.2.1.57), encoded by CP102280_1_472.
- NAD + Retinol <=> H+ + NADH + Retinal in the cytosol. Retinol:NAD+ oxidoreductase (EC 1.1.1.1), encoded by CP102280_1_1227 or CP102280_1_1331 or CP102280_1_1912 or CP102280_1_2056 or CP102280_1_402 or CP102280_1_472.
- NADH + Mevaldate => NAD + Mevalonic acid in the cytosol. (R)-Mevalonate:NAD+ oxidoreductase (EC 1.1.1.1), encoded by CP102280_1_1227 or CP102280_1_1331 or CP102280_1_1912 or CP102280_1_2056 or CP102280_1_402 or CP102280_1_472.
- H+ + NADH + Propanal <=> NAD + Optal in the cytosol. Propane-1,3-diol:NAD+ 1-oxidoreductase (EC 1.1.1.1), encoded by CP102280_1_1227 or CP102280_1_1331 or CP102280_1_1912 or CP102280_1_2056 or CP102280_1_402 or CP102280_1_472.
- NAD + 2-phenylethanol <=> H+ + NADH + alpha-Tolualdehyde in the cytosol. Phenylethylalcohol:NAD+ oxidoreductase (EC 1.1.1.1), encoded by CP102280_1_1227 or CP102280_1_1331 or CP102280_1_1912 or CP102280_1_2056 or CP102280_1_402 or CP102280_1_472.
- NAD + Tyrosol <=> H+ + NADH + 4-Hydroxyphenylacetaldehyde in the cytosol. 4-Hydroxyphenylethanol:NAD+ oxidoreductase (EC 1.1.1.1), encoded by CP102280_1_1227 or CP102280_1_1331 or CP102280_1_1912 or CP102280_1_2056 or CP102280_1_402 or CP102280_1_472.
- NAD + 5beta-Cholestane-3alpha,7alpha,26-triol <=> H+ + NADH + 3alpha,7alpha-Dihydroxy-5beta-cholestan-26-al in the cytosol. rxn03282 (EC 1.1.1.1), encoded by CP102280_1_1227 or CP102280_1_1331 or CP102280_1_1912 or CP102280_1_2056 or CP102280_1_402 or CP102280_1_472.
- NAD + 3,4-Dihydroxyphenylethyleneglycol <=> H+ + NADH + 3,4-Dihydroxymandelaldehyde in the cytosol. 3,4-Dihydroxyphenylethyleneglycol:NAD+ oxidoreductase (EC 1.1.1.1), encoded by CP102280_1_1227 or CP102280_1_1331 or CP102280_1_1912 or CP102280_1_2056 or CP102280_1_402 or CP102280_1_472.
- NAD + Isoamyl alcohol <=> H+ + NADH + 3-Methylbutanal in the cytosol. 3-Methylbutanol:NAD(P) oxidoreductase (EC 1.1.1.1), encoded by CP102280_1_1227 or CP102280_1_1331 or CP102280_1_1912 or CP102280_1_2056 or CP102280_1_402 or CP102280_1_472.
- NAD + 1-Naphthalenemethanol <=> H+ + NADH + 1-Naphthaldehyde in the cytosol. 1-hydroxymethylnaphthalene:NAD+ oxidoreductase (EC 1.1.1.1), encoded by CP102280_1_1227 or CP102280_1_1331 or CP102280_1_1912 or CP102280_1_2056 or CP102280_1_402 or CP102280_1_472.
- NAD + (2-Naphthyl)methanol <=> H+ + NADH + 2-Naphthaldehyde in the cytosol. (2-naphthyl)methanol:NAD+ oxidoreductase (EC 1.1.1.1), encoded by CP102280_1_1227 or CP102280_1_1331 or CP102280_1_1912 or CP102280_1_2056 or CP102280_1_402 or CP102280_1_472.
- CoA + 2-Oxobutyrate => Formate + Propionyl-CoA in the cytosol. propanoyl-CoA:formate C-propanoyltransferase (EC 2.3.1.-, 2.3.1.54), encoded by CP102280_1_1206.
- H+ + NADH + Chloral hydrate => H2O + NAD + Trichloroethanol in the cytosol. Trichloroethanol:NAD+ oxidoreductase (EC 1.1.1.1), encoded by CP102280_1_1227 or CP102280_1_1331 or CP102280_1_1912 or CP102280_1_2056 or CP102280_1_402 or CP102280_1_472.
- H+ + NADH + Aldophosphamide <=> NAD + Alcophosphamide in the cytosol. alcophosphamide:NAD+ oxidoreductase (EC 1.1.1.1), encoded by CP102280_1_1227 or CP102280_1_1331 or CP102280_1_1912 or CP102280_1_2056 or CP102280_1_402 or CP102280_1_472.
- NAD + 2-Phenyl-1,3-propanediol monocarbamate <=> H+ + NADH + 3-Carbamoyl-2-phenylpropionaldehyde in the cytosol. 2-phenyl-1,3-propanediol monocarbamate:NAD+ oxidoreductase (EC 1.1.1.1), encoded by CP102280_1_1227 or CP102280_1_1331 or CP102280_1_1912 or CP102280_1_2056 or CP102280_1_402 or CP102280_1_472.
- NAD + 4-Hydroxy-5-phenyltetrahydro-1,3-oxazin-2-one <=> H+ + NADH + 5-Phenyl-1,3-oxazinane-2,4-dione in the cytosol. 4-hydroxy-5-phenyltetrahydro-1,3-oxazin-2-one:NAD+ oxidoreductase (EC 1.1.1.1), encoded by CP102280_1_1227 or CP102280_1_1331 or CP102280_1_1912 or CP102280_1_2056 or CP102280_1_402 or CP102280_1_472.
- NAD + trans-3-Chloro-2-propene-1-ol <=> H+ + NADH + 3-Chloroallyl aldehyde in the cytosol. trans-3-Chloro-2-propene-1-ol:NAD+ oxidoreductase (EC 1.1.1.1), encoded by CP102280_1_1227 or CP102280_1_1331 or CP102280_1_1912 or CP102280_1_2056 or CP102280_1_402 or CP102280_1_472.
- NAD + cis-3-Chloro-2-propene-1-ol <=> H+ + NADH + cis-3-Chloroallyl aldehyde in the cytosol. cis-3-Chloro-2-propene-1-ol:NAD+ oxidoreductase (EC 1.1.1.1), encoded by CP102280_1_1227 or CP102280_1_1331 or CP102280_1_1912 or CP102280_1_2056 or CP102280_1_402 or CP102280_1_472.

Genes: CP102280_1_1206, CP102280_1_817, CP102280_1_472, CP102280_1_1227, CP102280_1_1331, CP102280_1_1912, CP102280_1_2056, CP102280_1_402, CP102280_1_159, CP102280_1_34

Subsystem: pyruvate fermentation to ethanol I